One subsystem of Xanthomonas_campestris_pv._campestris_str._ATCC_33913_SEED_model (yw595/SEED), a genome-scale metabolic model of Xanthomonas campestris pv. campestris str. ATCC 33913: 40 reactions and 39 genes.
The model file names no subsystems; reactions are grouped by the subsystem or pathway that their identifiers have in BiGG, VMH, KEGG or MetaCyc, so a group may be only a fragment of its pathway.

1. ATP:CMP phosphotransferase, EC 2.7.4.14, 2.7.4.25
   ATP + CMP <-> ADP + CDP  (cytosol)
   Genes: peg.2344

2. 2'-Deoxycytidine diphosphate:oxidized-thioredoxin 2'-oxidoreductase, EC 1.17.4.1
   CDP + trdrd -> H2O + dCDP + trdox  (cytosol)
   Genes: peg.4268 and peg.4269

3. ATP:nucleoside-diphosphate phosphatransferase, EC 2.7.4.6
   ATP + dCDP <-> ADP + dCTP  (cytosol)
   Genes: peg.2116

4. dCTP aminohydrolase, EC 3.5.4.13
   H2O + H+ + dCTP -> NH3 + dUTP  (cytosol)
   Genes: peg.2739

5. ATP:nucleoside-diphosphate phosphatransferase, EC 2.7.4.6
   ATP + dUDP <-> ADP + dUTP  (cytosol)
   Genes: peg.2116

6. dUTP nucleotidohydrolase, EC 3.6.1.23
   H2O + dUTP -> PPi + dUMP  (cytosol)
   Genes: (peg.4127) or (peg.3083)

7. 5,10-Methylenetetrahydrofolate:dUMP C-methyltransferase, EC 2.1.1.45
   5-10-Methylenetetrahydrofolate + dUMP -> dTMP + Dihydrofolate  (cytosol)
   Genes: peg.857

8. ATP:dTMP phosphotransferase, EC 2.7.4.9
   ATP + dTMP <-> ADP + dTDP  (cytosol)
   Genes: peg.4207

9. ATP:nucleoside-diphosphate phosphatransferase, EC 2.7.4.6
   ATP + dTDP <-> ADP + TTP  (cytosol)
   Genes: peg.2116

10. ATP:thymidine 5'-phosphotransferase, EC 2.7.1.21
   ATP + Thymidine <-> ADP + dTMP  (cytosol)
   Genes: peg.4440

11. Thymidylate 5'-phosphohydrolase, EC 3.1.3.5
   H2O + dTMP -> Phosphate + H+ + Thymidine  (cytosol)
   Genes: peg.1660

12. Thymidine:orthophosphate deoxyribosyltransferase, EC 2.4.2.2, 2.4.2.4
   Phosphate + H+ + Thymidine <-> Thymine + deoxyribose-1-phosphate  (cytosol)
   Genes: (peg.914 and peg.915) or (peg.3478)

13. ATP:deoxyuridine 5'-phosphotransferase, EC 2.7.1.21
   ATP + Deoxyuridine <-> ADP + dUMP  (cytosol)
   Genes: peg.4440

14. 5'-nucleotidase (dUMP), EC 3.1.3.5
   H2O + dUMP -> Phosphate + H+ + Deoxyuridine  (cytosol)
   Genes: peg.1660

15. ATP:dTMP phosphotransferase, EC 2.7.4.4
   ATP + dUMP <-> ADP + dUDP  (cytosol)
   Genes: peg.1473

16. ATP:CMP phosphotransferase, EC 2.7.4.14, 2.7.4.25
   ATP + dCMP <-> ADP + dCDP  (cytosol)
   Genes: peg.2344

17. TRDR, EC 1.8.1.9
   NADPH + H+ + trdox <-> NADP + trdrd  (cytosol)
   Genes: (peg.2106) or (peg.3794) or (peg.1156)

18. 2'-Deoxyuridine 5'-diphosphate:oxidized-thioredoxin, EC 1.17.4.1
   UDP + trdrd -> H2O + dUDP + trdox  (cytosol)
   Genes: peg.4268 and peg.4269

19. ATP:nucleoside-diphosphate phosphatransferase, EC 2.7.4.6
   ATP + CDP <-> ADP + CTP  (cytosol)
   Genes: peg.2116

20. UTP:ammonia ligase(ADP-forming), EC 6.3.4.2
   ATP + NH3 + UTP <-> ADP + Phosphate + CTP + 2 H+  (cytosol)
   Genes: peg.1809

21. CTP aminohydrolase, EC 3.5.4.13
   H2O + CTP + H+ -> NH3 + UTP  (cytosol)
   Genes: peg.2739

22. ATP:nucleoside-diphosphate phosphatransferase, EC 2.7.4.6
   ATP + UDP <-> ADP + UTP  (cytosol)
   Genes: peg.2116

23. Uridine triphosphate pyrophosphohydrolase, EC 3.6.1.8
   H2O + UTP -> PPi + UMP  (cytosol)
   Genes: peg.3083

24. Uridine 5'-monophosphate phosphohydrolase, EC 3.1.3.5
   H2O + UMP -> Phosphate + H+ + Uridine  (cytosol)
   Genes: peg.1660

25. ATP:nucleoside-phosphate phosphotransferase, EC 2.7.4.4
   ATP + UMP <-> ADP + UDP  (cytosol)
   Genes: peg.1473

26. UTP:ammonia ligase(ADP-forming), EC 6.3.4.2
   H2O + ATP + L-Glutamine + UTP -> ADP + Phosphate + L-Glutamate + CTP + 2 H+  (cytosol)
   Genes: peg.1809

27. 5-Methylcytosine aminohydrolase, EC 3.5.4.1
   H2O + H+ + 5-Methylcytosine -> NH3 + Thymine  (cytosol)
   Genes: peg.3734

28. 2'-Deoxycytidine 5'-monophosphate phosphohydrolase, EC 3.1.3.5
   H2O + dCMP -> Phosphate + H+ + Deoxycytidine  (cytosol)
   Genes: peg.1660

29. (S)-Dihydroorotate amidohydrolase, EC 3.5.2.3
   H2O + S-Dihydroorotate <-> H+ + N-Carbamoyl-L-aspartate  (cytosol)
   Genes: peg.2407

30. Cytosine aminohydrolase, EC 3.5.4.1
   H2O + H+ + Cytosine -> NH3 + Uracil  (cytosol)
   Genes: peg.3734

31. UMP:pyrophosphate phosphoribosyltransferase, EC 2.4.2.9
   Uracil + PRPP -> PPi + UMP  (cytosol)
   Genes: peg.2541

32. Uracil hydro-lyase (adding D-ribose 5-phosphate), EC 4.2.1.70
   Uracil + ribose-5-phosphate <-> H2O + Pseudouridine 5'-phosphate  (cytosol)
   Genes: (peg.2230 and peg.2363 and peg.3299 and peg.3897) or (peg.2230 and peg.2363 and peg.2812 and peg.3299) or (peg.2676 and peg.2712) or (peg.2676 and peg.3158) or (peg.2676 and peg.303)

33. Carbon-dioxide:L-glutamine amido-ligase (ADP-forming,, EC 6.3.5.5
   H2O + 2 ATP + L-Glutamine + H2CO3 -> 2 ADP + Phosphate + L-Glutamate + H+ + Carbamoylphosphate  (cytosol)
   Genes: (peg.1965 and peg.2065) or (peg.1965 and peg.1967)

34. Carbamoyl-phosphate:L-aspartate carbamoyltransferase, EC 2.1.3.2
   L-Aspartate + Carbamoylphosphate -> Phosphate + 2 H+ + N-Carbamoyl-L-aspartate  (cytosol)
   Genes: peg.2932

35. P1,P4-Bis(5'-nucleosyl)-tetraphosphate nucleotidohydrolase, EC 3.6.1.17
   H2O + UppppU -> UTP + UMP  (cytosol)
   Genes: peg.1068

36. (S)-Dihydroorotate:oxygen oxidoreductase, EC 1.3.3.1
   O2 + S-Dihydroorotate -> H2O2 + Orotate  (cytosol)
   Genes: peg.1907

37. Orotidine-5'-phosphate:pyrophosphate phosphoribosyltransferase, EC 2.4.2.10
   PRPP + Orotate -> PPi + Orotidylic acid  (cytosol)
   Genes: peg.4115

38. Orotidine-5'-phosphate carboxy-lyase, EC 4.1.1.23
   H+ + Orotidylic acid -> CO2 + UMP  (cytosol)
   Genes: peg.4429

39. Cytidine-5'-monophosphate phosphohydrolase, EC 3.1.3.5
   H2O + CMP -> Phosphate + H+ + Cytidine  (cytosol)
   Genes: peg.1660

40. ITP:cytidine 5'-phosphotransferase, EC 2.7.1.48
   ITP + Cytidine <-> CMP + IDP  (cytosol)
   Genes: peg.2344

Genes: peg.1660, peg.4207, peg.2344, peg.3734, peg.857, peg.2407, peg.4268, peg.4269, peg.914, peg.915, peg.3478, peg.2739, peg.2116, peg.2932, peg.4440, peg.4429, peg.1965, peg.2065, peg.1967, peg.1068, peg.3083, peg.1473, peg.4127, peg.2106, peg.3794, peg.1156, peg.1809, peg.4115, peg.2541, peg.2230, peg.2363, peg.3299, peg.3897, peg.2812, peg.2676, peg.2712, peg.3158, peg.303, peg.1907

Subsystem: Pyrimidine metabolism